Nitrogen metabolism in Homo sapiens
Subsystem of ecModel (SysBioChalmers/EnzymeConstrained_humanModels), a genome-scale metabolic model of Homo sapiens. It holds 14 reactions and 6 genes.

1. (arm) (arm_HMR_5407)
   CO2 + H2O → pmet_HMR_5407  (extracellular)
   Genes: CA12 or CA2 or CA9 or NAE1 or CA5B or CA13

2. (No1) (HMR_5407No1)
   pmet_HMR_5407 + 6.6138e-11 prot_O43570 → carbonate  (extracellular)
   Genes: CA12

3. (reversible) (arm) (arm_HMR_5407_REV)
   carbonate → pmet_HMR_5407_REV  (extracellular)
   Genes: CA12 or CA2 or CA9 or NAE1 or CA5B or CA13

4. (reversible) (No1) (HMR_5407_REVNo1)
   6.6138e-11 prot_O43570 + pmet_HMR_5407_REV → CO2 + H2O  (extracellular)
   Genes: CA12

5. (reversible) (No2) (HMR_5407_REVNo2)
   6.6138e-11 prot_P00918 + pmet_HMR_5407_REV → CO2 + H2O  (extracellular)
   Genes: CA2

6. (reversible) (No3) (HMR_5407_REVNo3)
   6.6138e-11 prot_Q16790 + pmet_HMR_5407_REV → CO2 + H2O  (extracellular)
   Genes: CA9

7. (reversible) (No4) (HMR_5407_REVNo4)
   6.6138e-11 prot_Q13564 + pmet_HMR_5407_REV → CO2 + H2O  (extracellular)
   Genes: NAE1

8. (reversible) (No5) (HMR_5407_REVNo5)
   6.6138e-11 prot_Q9Y2D0 + pmet_HMR_5407_REV → CO2 + H2O  (extracellular)
   Genes: CA5B

9. (reversible) (No6) (HMR_5407_REVNo6)
   6.6138e-11 prot_Q8N1Q1 + pmet_HMR_5407_REV → CO2 + H2O  (extracellular)
   Genes: CA13

10. (No2) (HMR_5407No2)
   pmet_HMR_5407 + 6.6138e-11 prot_P00918 → carbonate  (extracellular)
   Genes: CA2

11. (No3) (HMR_5407No3)
   pmet_HMR_5407 + 6.6138e-11 prot_Q16790 → carbonate  (extracellular)
   Genes: CA9

12. (No4) (HMR_5407No4)
   pmet_HMR_5407 + 6.6138e-11 prot_Q13564 → carbonate  (extracellular)
   Genes: NAE1

13. (No5) (HMR_5407No5)
   6.6138e-11 prot_Q9Y2D0 + pmet_HMR_5407 → carbonate  (extracellular)
   Genes: CA5B

14. (No6) (HMR_5407No6)
   pmet_HMR_5407 + 6.6138e-11 prot_Q8N1Q1 → carbonate  (extracellular)
   Genes: CA13